AGORA 1.03 Prevotella disiens JCM 6334 = ATCC 29426: Phenylalanine metabolism
Organism: Prevotella disiens JCM 6334 = ATCC 29426
8 reactions and 8 genes.

1. 3-deoxy-D-arabino-heptulosonate 7-phosphate synthetase (DDPA), EC 2.5.1.54
   D-Erythrose 4-phosphate + Water + Phosphoenolpyruvate -> 2-Dehydro-3-deoxy-D-arabino-heptonate 7-phosphate + hydrogenphosphate  (cytosol)
   Genes: unknown gene and g.208292.CDS.258 and unknown gene

2. 3-dehydroquinate synthase (DHQS), EC 4.2.3.4
   2-Dehydro-3-deoxy-D-arabino-heptonate 7-phosphate -> 3-Dehydroquinate + hydrogenphosphate  (cytosol)
   Genes: g.208292.CDS.1488

3. 3-dehydroquinate dehydratase, irreversible (DHQTi), EC 4.2.1.10
   3-Dehydroquinate -> 3-Dehydroshikimate + Water  (cytosol)
   Genes: g.208292.CDS.566

4. shikimate dehydrogenase (SHK3Dr), EC 1.1.1.25, 1.1.1.282
   3-Dehydroshikimate + proton + Nicotinamide adenine dinucleotide phosphate - reduced <-> Nicotinamide adenine dinucleotide phosphate + Shikimate  (cytosol)
   Genes: g.208292.CDS.974

5. shikimate kinase (SHKK), EC 2.7.1.71
   ATP + Shikimate -> ADP + proton + Shikimate 5-phosphate  (cytosol)
   Genes: g.208292.CDS.1840

6. 3-phosphoshikimate 1-carboxyvinyltransferase (PSCVT), EC 2.5.1.19
   Phosphoenolpyruvate + Shikimate 5-phosphate <-> 5-O-(1-Carboxyvinyl)-3-phosphoshikimate + hydrogenphosphate  (cytosol)
   Genes: g.208292.CDS.1063

7. chorismate synthase (CHORS), EC 4.2.3.5
   5-O-(1-Carboxyvinyl)-3-phosphoshikimate -> chorismate + hydrogenphosphate  (cytosol)
   Genes: g.208292.CDS.868

8. Phenylalanine Transaminase (PHETA1), EC 2.6.1.1, 2.6.1.5, 2.6.1.57
   2-Oxoglutarate + L-phenylalanine <-> L-glutamate(1-) + keto-phenylpyruvate  (cytosol)
   Genes: g.208292.CDS.1114 and unknown gene

Genes: g.208292.CDS.868, g.208292.CDS.258, g.208292.CDS.1488, g.208292.CDS.566, g.208292.CDS.1114, g.208292.CDS.1063, g.208292.CDS.974, g.208292.CDS.1840